A KEGG organism pathway
Organism: Bacillus subtilis subsp. subtilis RO-NN-1 (Prokaryotes > Bacteria > Bacilli > Bacillus)
Projected from a reference pathway through KEGG orthologs, so not all of it need apply to this organism.

Reaction sequence 1:
1. Acetyl-[acyl-carrier protein] + Malonyl-[acyl-carrier protein] => Acetoacetyl-[acp]. Acetyl-[acyl-carrier protein] + Malonyl-[acyl-carrier protein] <=> Acetoacetyl-[acp] + CO2 + Acyl-carrier protein (R04355, EC 2.3.1.179). Catalysed by 3-oxoacyl-[acyl-carrier-protein] synthase II: fabF (I33_1266).
2. Acetoacetyl-[acp] <=> (3R)-3-Hydroxybutanoyl-[acyl-carrier protein]. (3R)-3-Hydroxybutanoyl-[acyl-carrier protein] + NADP+ <=> Acetoacetyl-[acp] + NADPH + H+ (R04533, EC 1.1.1.100). Catalysed by 3-oxoacyl-[acyl-carrier protein] reductase: I33_3479, I33_1874, fabG (I33_1777), I33_2991, I33_3399.
3. (3R)-3-Hydroxybutanoyl-[acyl-carrier protein] <=> But-2-enoyl-[acyl-carrier protein]. (3R)-3-Hydroxybutanoyl-[acyl-carrier protein] <=> But-2-enoyl-[acyl-carrier protein] + H2O (R04428, EC 4.2.1.59). Catalysed by 3-hydroxyacyl-[acyl-carrier-protein] dehydratase: fabZ (I33_3772), I33_0464.
4. But-2-enoyl-[acyl-carrier protein] <=> Butyryl-[acp]. Butyryl-[acp] + NAD+ <=> But-2-enoyl-[acyl-carrier protein] + NADH + H+ (R04429, EC 1.3.1.9). Catalysed by enoyl-[acyl-carrier protein] reductase I: I33_1306. Alternatively: Butyryl-[acp] + NADP+ <=> But-2-enoyl-[acyl-carrier protein] + NADPH + H+ (R04430, EC 1.3.1.10, 1.3.1.104). Catalysed by enoyl-[acyl-carrier protein] reductase I: I33_1306; enoyl-[acyl-carrier protein] reductase III: I33_0968.
5. Butyryl-[acp] + Malonyl-[acyl-carrier protein] => 3-Oxohexanoyl-[acp]. Butyryl-[acp] + Malonyl-[acyl-carrier protein] <=> 3-Oxohexanoyl-[acp] + CO2 + Acyl-carrier protein (R04952, EC 2.3.1.179). Catalysed by 3-oxoacyl-[acyl-carrier-protein] synthase II: fabF.
6. 3-Oxohexanoyl-[acp] <=> (3R)-3-Hydroxyhexanoyl-[acyl-carrier protein]. (3R)-3-Hydroxyhexanoyl-[acyl-carrier protein] + NADP+ <=> 3-Oxohexanoyl-[acp] + NADPH + H+ (R04953, EC 1.1.1.100). Catalysed by 3-oxoacyl-[acyl-carrier protein] reductase: I33_3479, I33_1874, fabG, I33_2991, I33_3399.
7. (3R)-3-Hydroxyhexanoyl-[acyl-carrier protein] <=> trans-Hex-2-enoyl-[acp]. (3R)-3-Hydroxyhexanoyl-[acyl-carrier protein] <=> trans-Hex-2-enoyl-[acp] + H2O (R04954, EC 4.2.1.59). Catalysed by 3-hydroxyacyl-[acyl-carrier-protein] dehydratase: fabZ, I33_0464.
8. trans-Hex-2-enoyl-[acp] <=> Hexanoyl-[acp]. Hexanoyl-[acp] + NAD+ <=> trans-Hex-2-enoyl-[acp] + NADH + H+ (R04955, EC 1.3.1.9). Catalysed by enoyl-[acyl-carrier protein] reductase I: I33_1306. Alternatively: Hexanoyl-[acp] + NADP+ <=> trans-Hex-2-enoyl-[acp] + NADPH + H+ (R04956, EC 1.3.1.10, 1.3.1.104). Catalysed by enoyl-[acyl-carrier protein] reductase I: I33_1306; enoyl-[acyl-carrier protein] reductase III: I33_0968.
9. Hexanoyl-[acp] + Malonyl-[acyl-carrier protein] => 3-Oxooctanoyl-[acp]. Hexanoyl-[acp] + Malonyl-[acyl-carrier protein] <=> 3-Oxooctanoyl-[acp] + CO2 + Acyl-carrier protein (R04957, EC 2.3.1.179). Catalysed by 3-oxoacyl-[acyl-carrier-protein] synthase II: fabF.
10. 3-Oxooctanoyl-[acp] <=> (3R)-3-Hydroxyoctanoyl-[acyl-carrier protein]. (3R)-3-Hydroxyoctanoyl-[acyl-carrier protein] + NADP+ <=> 3-Oxooctanoyl-[acp] + NADPH + H+ (R04536, EC 1.1.1.100). Catalysed by 3-oxoacyl-[acyl-carrier protein] reductase: I33_3479, I33_1874, fabG, I33_2991, I33_3399.
11. (3R)-3-Hydroxyoctanoyl-[acyl-carrier protein] <=> trans-Oct-2-enoyl-[acp]. (3R)-3-Hydroxyoctanoyl-[acyl-carrier protein] <=> trans-Oct-2-enoyl-[acp] + H2O (R04537, EC 4.2.1.59). Catalysed by 3-hydroxyacyl-[acyl-carrier-protein] dehydratase: fabZ, I33_0464.
12. trans-Oct-2-enoyl-[acp] <=> Octanoyl-[acp]. Octanoyl-[acp] + NAD+ <=> trans-Oct-2-enoyl-[acp] + NADH + H+ (R04958, EC 1.3.1.9). Catalysed by enoyl-[acyl-carrier protein] reductase I: I33_1306. Alternatively: Octanoyl-[acp] + NADP+ <=> trans-Oct-2-enoyl-[acp] + NADPH + H+ (R04959, EC 1.3.1.10, 1.3.1.104). Catalysed by enoyl-[acyl-carrier protein] reductase I: I33_1306; enoyl-[acyl-carrier protein] reductase III: I33_0968.
13. Octanoyl-[acp] + Malonyl-[acyl-carrier protein] => 3-Oxodecanoyl-[acp]. Octanoyl-[acp] + Malonyl-[acyl-carrier protein] <=> 3-Oxodecanoyl-[acp] + CO2 + Acyl-carrier protein (R04960, EC 2.3.1.179). Catalysed by 3-oxoacyl-[acyl-carrier-protein] synthase II: fabF.
14. 3-Oxodecanoyl-[acp] <=> (3R)-3-Hydroxydecanoyl-[acyl-carrier protein]. (3R)-3-Hydroxydecanoyl-[acyl-carrier protein] + NADP+ <=> 3-Oxodecanoyl-[acp] + NADPH (R04534, EC 1.1.1.100). Catalysed by 3-oxoacyl-[acyl-carrier protein] reductase: I33_3479, I33_1874, fabG, I33_2991, I33_3399.
15. (3R)-3-Hydroxydecanoyl-[acyl-carrier protein] <=> trans-Dec-2-enoyl-[acp]. (3R)-3-Hydroxydecanoyl-[acyl-carrier protein] <=> trans-Dec-2-enoyl-[acp] + H2O (R04535, EC 4.2.1.59). Catalysed by 3-hydroxyacyl-[acyl-carrier-protein] dehydratase: fabZ, I33_0464.
16. trans-Dec-2-enoyl-[acp] <=> Decanoyl-[acp]. Decanoyl-[acp] + NAD+ <=> trans-Dec-2-enoyl-[acp] + NADH + H+ (R04961, EC 1.3.1.9). Catalysed by enoyl-[acyl-carrier protein] reductase I: I33_1306. Alternatively: Decanoyl-[acp] + NADP+ <=> trans-Dec-2-enoyl-[acp] + NADPH + H+ (R04962, EC 1.3.1.10, 1.3.1.104). Catalysed by enoyl-[acyl-carrier protein] reductase I: I33_1306; enoyl-[acyl-carrier protein] reductase III: I33_0968.
17. Decanoyl-[acp] + Malonyl-[acyl-carrier protein] => 3-Oxododecanoyl-[acp]. Decanoyl-[acp] + Malonyl-[acyl-carrier protein] <=> 3-Oxododecanoyl-[acp] + CO2 + Acyl-carrier protein (R04963, EC 2.3.1.179). Catalysed by 3-oxoacyl-[acyl-carrier-protein] synthase II: fabF.
18. 3-Oxododecanoyl-[acp] <=> (3R)-3-Hydroxydodecanoyl-[acyl-carrier protein]. (3R)-3-Hydroxydodecanoyl-[acyl-carrier protein] + NADP+ <=> 3-Oxododecanoyl-[acp] + NADPH + H+ (R04964, EC 1.1.1.100). Catalysed by 3-oxoacyl-[acyl-carrier protein] reductase: I33_3479, I33_1874, fabG, I33_2991, I33_3399.
19. (3R)-3-Hydroxydodecanoyl-[acyl-carrier protein] <=> trans-Dodec-2-enoyl-[acp]. (3R)-3-Hydroxydodecanoyl-[acyl-carrier protein] <=> trans-Dodec-2-enoyl-[acp] + H2O (R04965, EC 4.2.1.59). Catalysed by 3-hydroxyacyl-[acyl-carrier-protein] dehydratase: fabZ, I33_0464.
20. trans-Dodec-2-enoyl-[acp] <=> Dodecanoyl-[acyl-carrier protein]. Dodecanoyl-[acyl-carrier protein] + NAD+ <=> trans-Dodec-2-enoyl-[acp] + NADH + H+ (R04724, EC 1.3.1.9). Catalysed by enoyl-[acyl-carrier protein] reductase I: I33_1306. Alternatively: Dodecanoyl-[acyl-carrier protein] + NADP+ <=> trans-Dodec-2-enoyl-[acp] + NADPH + H+ (R04725, EC 1.3.1.10, 1.3.1.104). Catalysed by enoyl-[acyl-carrier protein] reductase I: I33_1306; enoyl-[acyl-carrier protein] reductase III: I33_0968.
21. Dodecanoyl-[acyl-carrier protein] + Malonyl-[acyl-carrier protein] => 3-Oxotetradecanoyl-[acp]. Dodecanoyl-[acyl-carrier protein] + Malonyl-[acyl-carrier protein] <=> 3-Oxotetradecanoyl-[acp] + CO2 + Acyl-carrier protein (R04726, EC 2.3.1.179). Catalysed by 3-oxoacyl-[acyl-carrier-protein] synthase II: fabF.
22. 3-Oxotetradecanoyl-[acp] <=> (3R)-3-Hydroxytetradecanoyl-[acyl-carrier protein]. (3R)-3-Hydroxytetradecanoyl-[acyl-carrier protein] + NADP+ <=> 3-Oxotetradecanoyl-[acp] + NADPH + H+ (R04566, EC 1.1.1.100). Catalysed by 3-oxoacyl-[acyl-carrier protein] reductase: I33_3479, I33_1874, fabG, I33_2991, I33_3399.
23. (3R)-3-Hydroxytetradecanoyl-[acyl-carrier protein] <=> trans-Tetradec-2-enoyl-[acp]. (3R)-3-Hydroxytetradecanoyl-[acyl-carrier protein] <=> trans-Tetradec-2-enoyl-[acp] + H2O (R04568, EC 4.2.1.59). Catalysed by 3-hydroxyacyl-[acyl-carrier-protein] dehydratase: fabZ, I33_0464.
24. trans-Tetradec-2-enoyl-[acp] <=> Tetradecanoyl-[acp]. Tetradecanoyl-[acp] + NAD+ <=> trans-Tetradec-2-enoyl-[acp] + NADH + H+ (R04966, EC 1.3.1.9). Catalysed by enoyl-[acyl-carrier protein] reductase I: I33_1306. Alternatively: Tetradecanoyl-[acp] + NADP+ <=> trans-Tetradec-2-enoyl-[acp] + NADPH + H+ (R04967, EC 1.3.1.10, 1.3.1.104). Catalysed by enoyl-[acyl-carrier protein] reductase I: I33_1306; enoyl-[acyl-carrier protein] reductase III: I33_0968.
25. Tetradecanoyl-[acp] + Malonyl-[acyl-carrier protein] => 3-Oxohexadecanoyl-[acp]. Tetradecanoyl-[acp] + Malonyl-[acyl-carrier protein] <=> 3-Oxohexadecanoyl-[acp] + CO2 + Acyl-carrier protein (R04968, EC 2.3.1.179). Catalysed by 3-oxoacyl-[acyl-carrier-protein] synthase II: fabF.
26. 3-Oxohexadecanoyl-[acp] <=> (3R)-3-Hydroxypalmitoyl-[acyl-carrier protein]. (3R)-3-Hydroxypalmitoyl-[acyl-carrier protein] + NADP+ <=> 3-Oxohexadecanoyl-[acp] + NADPH + H+ (R04543, EC 1.1.1.100). Catalysed by 3-oxoacyl-[acyl-carrier protein] reductase: I33_3479, I33_1874, fabG, I33_2991, I33_3399.
27. (3R)-3-Hydroxypalmitoyl-[acyl-carrier protein] <=> trans-Hexadec-2-enoyl-[acp]. (3R)-3-Hydroxypalmitoyl-[acyl-carrier protein] <=> trans-Hexadec-2-enoyl-[acp] + H2O (R04544, EC 4.2.1.59). Catalysed by 3-hydroxyacyl-[acyl-carrier-protein] dehydratase: fabZ, I33_0464.
28. trans-Hexadec-2-enoyl-[acp] <=> Hexadecanoyl-[acp]. Hexadecanoyl-[acp] + NAD+ <=> trans-Hexadec-2-enoyl-[acp] + NADH + H+ (R04969, EC 1.3.1.9). Catalysed by enoyl-[acyl-carrier protein] reductase I: I33_1306. Alternatively: Hexadecanoyl-[acp] + NADP+ <=> trans-Hexadec-2-enoyl-[acp] + NADPH + H+ (R04970, EC 1.3.1.10, 1.3.1.104). Catalysed by enoyl-[acyl-carrier protein] reductase I: I33_1306; enoyl-[acyl-carrier protein] reductase III: I33_0968.

Reaction sequence 2 (genes listed for only part of it):
1. Acetyl-CoA <=> Malonyl-CoA. ATP + Acetyl-CoA + HCO3- <=> ADP + Orthophosphate + Malonyl-CoA (R00742, EC 6.4.1.2). Catalysed by acetyl-CoA carboxylase, biotin carboxylase subunit: yngH (I33_2043), accC (I33_2514); acetyl-CoA carboxylase carboxyl transferase subunit alpha: accA (I33_2979); acetyl-CoA carboxylase carboxyl transferase subunit beta: accD (I33_2980); acetyl-CoA carboxylase biotin carboxyl carrier protein: yngXX (I33_2042), accB (I33_2515).
2. Malonyl-CoA => Malonyl-[acyl-carrier protein]. Malonyl-CoA + Acyl-carrier protein <=> CoA + Malonyl-[acyl-carrier protein] (R01626, EC 2.3.1.39). Catalysed by [acyl-carrier-protein] S-malonyltransferase: I33_1776.
3. From the substrate of step 1: Acetyl-CoA => Acetyl-[acyl-carrier protein]. Reaction R01624. No gene is listed for this step.
4. Acetyl-[acyl-carrier protein] + Malonyl-[acyl-carrier protein] => Acetoacetyl-[acp]. Reaction R04355 (fabF), as in step 1 of reaction sequence 1.
Alternative to steps 3-4: Acetyl-CoA + Malonyl-[acyl-carrier protein] => Acetoacetyl-[acp]. Acetyl-CoA + Malonyl-[acyl-carrier protein] <=> Acetoacetyl-[acp] + CoA + CO2 (R10707, EC 2.3.1.180). Catalysed by 3-oxoacyl-[acyl-carrier-protein] synthase III: I33_1149, I33_1265.

Further reactions:
Hexadecanoic acid => Palmitoyl-CoA. ATP + Hexadecanoic acid + CoA <=> AMP + Palmitoyl-CoA + Diphosphate (R01280, EC 6.2.1.3). Catalysed by long-chain-fatty-acid---CoA ligase: I33_1159, I33_2911.
Acyl-[acyl-carrier protein] + Malonyl-[acyl-carrier protein] => 3-Oxoacyl-[acyl-carrier protein]. Acyl-[acyl-carrier protein] + Malonyl-[acyl-carrier protein] <=> 3-Oxoacyl-[acyl-carrier protein] + CO2 + Acyl-carrier protein (R02768, EC 2.3.1.179). Catalysed by 3-oxoacyl-[acyl-carrier-protein] synthase II: fabF.
3-Oxoacyl-[acyl-carrier protein] <=> (3R)-3-Hydroxyacyl-[acyl-carrier protein]. (3R)-3-Hydroxyacyl-[acyl-carrier protein] + NADP+ <=> 3-Oxoacyl-[acyl-carrier protein] + NADPH + H+ (R02767, EC 1.1.1.100). Catalysed by 3-oxoacyl-[acyl-carrier protein] reductase: I33_3479, I33_1874, fabG, I33_2991, I33_3399.
(3R)-3-Hydroxyacyl-[acyl-carrier protein] <=> trans-2,3-Dehydroacyl-[acyl-carrier protein]. (3R)-3-Hydroxyacyl-[acyl-carrier protein] <=> trans-2,3-Dehydroacyl-[acyl-carrier protein] + H2O (R10208, EC 4.2.1.59). Catalysed by 3-hydroxyacyl-[acyl-carrier-protein] dehydratase: fabZ, I33_0464.
trans-2,3-Dehydroacyl-[acyl-carrier protein] <=> Acyl-[acyl-carrier protein]. Acyl-[acyl-carrier protein] + NAD+ <=> trans-2,3-Dehydroacyl-[acyl-carrier protein] + NADH + H+ (R01403, EC 1.3.1.9). Catalysed by enoyl-[acyl-carrier protein] reductase I: I33_1306.
trans-2,3-Dehydroacyl-[acyl-carrier protein] <=> Acyl-[acyl-carrier protein]. Acyl-[acyl-carrier protein] + NADP+ <=> trans-2,3-Dehydroacyl-[acyl-carrier protein] + NADPH + H+ (R01404, EC 1.3.1.10, 1.3.1.104). Catalysed by enoyl-[acyl-carrier protein] reductase I: I33_1306; enoyl-[acyl-carrier protein] reductase III: I33_0968.
Hexadecanoyl-[acp] + Malonyl-[acyl-carrier protein] => 3-Oxostearoyl-[acp]. Hexadecanoyl-[acp] + Malonyl-[acyl-carrier protein] <=> 3-Oxostearoyl-[acp] + Acyl-carrier protein + CO2 (R07762, EC 2.3.1.179). Catalysed by 3-oxoacyl-[acyl-carrier-protein] synthase II: fabF.
3-Oxostearoyl-[acp] <=> (3R)-3-Hydroxyoctadecanoyl-[acyl-carrier protein]. 3-Oxostearoyl-[acp] + NADPH + H+ <=> (3R)-3-Hydroxyoctadecanoyl-[acyl-carrier protein] + NADP+ (R07763, EC 1.1.1.100). Catalysed by 3-oxoacyl-[acyl-carrier protein] reductase: I33_3479, I33_1874, fabG, I33_2991, I33_3399.
(3R)-3-Hydroxyoctadecanoyl-[acyl-carrier protein] <=> (2E)-Octadecenoyl-[acp]. (3R)-3-Hydroxyoctadecanoyl-[acyl-carrier protein] <=> (2E)-Octadecenoyl-[acp] + H2O (R07764, EC 2.3.1.-, 4.2.1.-). Catalysed by 3-hydroxyacyl-[acyl-carrier-protein] dehydratase: fabZ, I33_0464.
(2E)-Octadecenoyl-[acp] <=> Octadecanoyl-[acyl-carrier protein]. (2E)-Octadecenoyl-[acp] + NADH + H+ <=> Octadecanoyl-[acyl-carrier protein] + NAD+ (R07765, EC 1.3.1.9). Catalysed by enoyl-[acyl-carrier protein] reductase I: I33_1306.
Long-chain fatty acid => Long-chain acyl-CoA. ATP + Long-chain fatty acid + CoA <=> AMP + Diphosphate + Long-chain acyl-CoA (R00390, EC 6.2.1.3). Catalysed by long-chain-fatty-acid---CoA ligase: I33_1159, I33_2911.

Compounds on the reference map, across all species:
Acetyl-CoA; Malonyl-CoA; Palmitoyl-CoA; Acyl-[acyl-carrier protein]; Acyl-carrier protein; Hexadecanoic acid; Malonate; Long-chain fatty acid; 3-Oxoacyl-[acyl-carrier protein]; trans-2,3-Dehydroacyl-[acyl-carrier protein]; (9Z)-Octadecenoic acid; Oleoyl-[acyl-carrier protein]; Malonyl-[acyl-carrier protein]; (3R)-3-Hydroxyacyl-[acyl-carrier protein]; Octadecanoic acid; Decanoic acid; Dodecanoic acid; Long-chain acyl-CoA; Acetyl-[acyl-carrier protein]; Octadecanoyl-[acyl-carrier protein]; cis-Dec-3-enoyl-[acp]; But-2-enoyl-[acyl-carrier protein]; (3R)-3-Hydroxybutanoyl-[acyl-carrier protein]; (3R)-3-Hydroxydecanoyl-[acyl-carrier protein]; (3R)-3-Hydroxyoctanoyl-[acyl-carrier protein]; (3R)-3-Hydroxypalmitoyl-[acyl-carrier protein]; (3R)-3-Hydroxytetradecanoyl-[acyl-carrier protein]; Dodecanoyl-[acyl-carrier protein]; Acetoacetyl-[acp]; Butyryl-[acp]; 3-Oxohexanoyl-[acp]; (3R)-3-Hydroxyhexanoyl-[acyl-carrier protein]; trans-Hex-2-enoyl-[acp]; Hexanoyl-[acp]; 3-Oxooctanoyl-[acp]; trans-Oct-2-enoyl-[acp]; Octanoyl-[acp]; 3-Oxodecanoyl-[acp]; trans-Dec-2-enoyl-[acp]; Decanoyl-[acp]; 3-Oxododecanoyl-[acp]; (3R)-3-Hydroxydodecanoyl-[acyl-carrier protein]; trans-Dodec-2-enoyl-[acp]; 3-Oxotetradecanoyl-[acp]; trans-Tetradec-2-enoyl-[acp]; Tetradecanoyl-[acp]; 3-Oxohexadecanoyl-[acp]; trans-Hexadec-2-enoyl-[acp]; Hexadecanoyl-[acp]; Octanoic acid; Tetradecanoic acid; (9Z)-Hexadecenoic acid; 3-Oxostearoyl-[acp]; (3R)-3-Hydroxyoctadecanoyl-[acyl-carrier protein]; (2E)-Octadecenoyl-[acp]; Hexadecenoyl-[acyl-carrier protein]; Long-chain acyl-[acyl-carrier protein]; n-7 Unsaturated acyl-[acyl-carrier protein]

The pathway described above: Fatty acid biosynthesis - Bacillus subtilis subsp. subtilis RO-NN-1
KEGG pathway bsr00061
Class: Metabolism > Lipid metabolism

Modules complete in this genome:
beta-Oxidation, acyl-CoA synthesis (M00086)
Fatty acid biosynthesis, initiation (M00082)
Fatty acid biosynthesis, elongation (M00083)

Related pathways:
Citrate cycle (TCA cycle); Fatty acid degradation; beta-Alanine metabolism; Glycerolipid metabolism; Glycerophospholipid metabolism; Pyruvate metabolism; Lipoic acid metabolism
